Tyrosine metabolism in Streptococcus pneumoniae EU NP01
Subsystem of AGORA2 Streptococcus pneumoniae EU NP01, a genome-scale metabolic model of Streptococcus pneumoniae EU NP01, version 2.01. It holds 3 reactions and 4 genes.

1. prephenate dehydrogenase, EC 1.3.1.12
   Nicotinamide adenine dinucleotide + Prephenate → 3-(4-hydroxyphenyl)pyruvate + Carbon dioxide + Nicotinamide adenine dinucleotide - reduced  (cytosol)
   Genes: 760877.3.1343_15.peg

2. Tyrosine Transaminase, EC 2.6.1.1, 2.6.1.5, 2.6.1.57, 2.6.1.9
   2-Oxoglutarate + L-tyrosine ⇌ 3-(4-hydroxyphenyl)pyruvate + L-glutamate  (cytosol)
   Genes: 760877.3.1519_21.peg or 760877.3.23_18.peg

3. PrephenateNADP+ oxidoreductase(decarboxylating), EC 1.3.1.13
   Nicotinamide adenine dinucleotide phosphate + Prephenate → 3-(4-hydroxyphenyl)pyruvate + Carbon dioxide + Nicotinamide adenine dinucleotide phosphate - reduced  (cytosol)
   Genes: SPAR136_RS10035